Energy Metabolism in Marinobacter adhaerens HP15
Subsystem of Marinobacter-adhaerens-HP15-LB (27410/course-materials), a genome-scale metabolic model of Marinobacter adhaerens HP15. It holds 7 reactions and 4 genes.
The model file names no subsystems; reactions are grouped by the subsystem or pathway that their identifiers have in BiGG, VMH, KEGG or MetaCyc, so a group may be only a fragment of its pathway.

- 3 H+ [cytosol] + Menaquinone 8 [cytosol] + Formate [periplasm] -> Menaquinol 8 [cytosol] + CO2 [periplasm] + 2 H+ [periplasm]. Formate Dehydrogenase (menaquinone-8) (periplasm) 2 protons (EC 1.2.2.1), encoded by KQ249_RS03820 [WP_014579228_1].
- 2 Fe3+ [extracellular space] + Ubiquinol [cytosol] -> 2 Fe2+ [extracellular space] + 2 H+ [extracellular space] + Ubiquinone [cytosol]. Quinon:iron(III) oxidoreductase, no gene assigned.
- 3 H+ + Nicotinamide adenine dinucleotide - reduced + Ferredoxin (reduced form 4:2) -> 2 H2 + Nicotinamide adenine dinucleotide + Ferredoxin (oxidized form 4:2) in the cytosol. Ferredoxin NADH linked hydrogenase, encoded by KQ249_RS12035 [WP_014576963_1].
- 3 H+ [cytosol] + Nicotinamide adenine dinucleotide - reduced [cytosol] + Ubiquinone [cytosol] -> Nicotinamide adenine dinucleotide [cytosol] + 2 H+ [extracellular space] + Ubiquinol [cytosol]. NADH dehydrogenase, encoded by KQ249_RS12035 [WP_014576963_1].
- H+ [cytosol] + Ferricytochrome c [cytosol] + Periplasmic cytochromes c type - reduced [periplasm] -> H+ [periplasm] + Ferrocytochrome C [cytosol] + Periplasmic cytochromes c type oxidized [periplasm]. Periplasmic Cytochromes Intracellular cytochrome electron transfer (proton coupled, 1 H+ in), encoded by KQ249_RS19865 [WP_014578383_1].
- Nicotinamide adenine dinucleotide - reduced + 2 Rubredoxin oxidized -> H+ + Nicotinamide adenine dinucleotide + 2 Rubredoxin reduced in the cytosol. Rubredoxin oxidoreductase, encoded by KQ249_RS00095 [WP_008173532_1].
- 4 H+ + O2 + 4 Rubredoxin reduced -> 2 H2O + 4 Rubredoxin oxidized in the cytosol. Rubredoxin oxygen reductase, encoded by KQ249_RS00095 [WP_008173532_1].

Genes: KQ249_RS03820, KQ249_RS12035, KQ249_RS19865, KQ249_RS00095